Lysine degradation in an organism or community that the file does not name
Subsystem of Caulo (uditakankananonononono/mega27-02-virtual-cell), a genome-scale metabolic model of an organism or community that the file does not name. It holds 6 reactions and 1 gene.
The model file names no subsystems; reactions are grouped by the subsystem or pathway that their identifiers have in BiGG, VMH, KEGG or MetaCyc, so a group may be only a fragment of its pathway.

1. DH36M
   (3S)-3,6-Diaminohexanoate → (3S,5S)-3,5-diaminohexanoate + H+  (cytosol)

2. DH35O
   (3S,5S)-3,5-diaminohexanoate + H2O + NAD+ → (S)-5-amino-3-oxohexanoate + NADH + Ammonium  (cytosol)

3. A53C
   (S)-5-amino-3-oxohexanoate + Acetyl-CoA + 3 H+ → L-3-aminobutyryl-CoA + Acetoacetate  (cytosol)

4. AB3CL
   L-3-aminobutyryl-CoA + H+ → Crotonyl-CoA + Ammonium  (cytosol)

5. GCDH
   Glutaryl-CoA mitochondria ⇌ Crotonoyl-CoA + CO2 + H+  (cytosol)

6. OGDE1
   2 Oxoadipate + Lipoamide + H+ → S-Glutaryldihydrolipoamide + CO2  (cytosol)
   Genes: CCNA_00342